Cardiolipin Biosynthesis CL(20:3(11Z,14Z,17Z)/20:4(5Z,8Z,11Z,14Z)/20:3(11Z,14Z,17Z)/16:0) (SMP0250407)

Organism: Homo sapiens
Category: Metabolite Pathway / Metabolic

Summary:
Cardiolipin (CL) is an important component of the inner mitochondrial membrane where it constitutes about 20% of the total lipid composition. It is essential for the optimal function of numerous enzymes that are involved in mitochondrial energy metabolism (Wikipedia). Cardiolipin biosynthesis occurs mainly in the mitochondria, but there also exists an alternative synthesis route for CDP-diacylglycerol that takes place in the endoplasmic reticulum. This second route may supplement this pathway. All membrane-localized enzymes are coloured dark green in the image. First, dihydroxyacetone phosphate (or glycerone phosphate) from glycolysis is used by the cytosolic enzyme glycerol-3-phosphate dehydrogenase [NAD(+)] to synthesize sn-glycerol 3-phosphate. Second, the mitochondrial outer membrane enzyme glycerol-3-phosphate acyltransferase esterifies an acyl-group to the sn-1 position of sn-glycerol 3-phosphate to form 1-acyl-sn-glycerol 3-phosphate (lysophosphatidic acid or LPA). Third, the enzyme 1-acyl-sn-glycerol-3-phosphate acyltransferase converts LPA into phosphatidic acid (PA or 1,2-diacyl-sn-glycerol 3-phosphate) by esterifying an acyl-group to the sn-2 position of the glycerol backbone. PA is then transferred to the inner mitochondrial membrane to continue cardiolipin synthesis. Fourth, magnesium-dependent phosphatidate cytidylyltransferase catalyzes the conversion of PA into CDP-diacylglycerol. Fifth, CDP-diacylglycerol--glycerol-3-phosphate 3-phosphatidyltransferase synthesizes phosphatidylglycerophosphate (PGP). Sixth, phosphatidylglycerophosphatase and protein-tyrosine phosphatase dephosphorylates PGP to form phosphatidylglycerol (PG). Last, cardiolipin synthase catalyzes the synthesis of cardiolipin by transferring a phosphatidyl group from a second CDP-diacylglycerol to PG. It requires a divalent metal cation cofactor.

Proteins:
Glycerol-3-phosphate dehydrogenase [NAD(+)], cytoplasmic (GPD1, P21695); 1-Acyl-sn-glycerol-3-phosphate acyltransferase epsilon (AGPAT5, Q9NUQ2); Phosphatidate cytidylyltransferase 2 (CDS2, O95674); CDP-diacylglycerol--glycerol-3-phosphate 3-phosphatidyltransferase, mitochondrial (PGS1, Q32NB8); Phosphatidylglycerophosphatase and protein-tyrosine phosphatase 1 (PTPMT1, Q8WUK0); Cardiolipin synthase (CRLS1, Q9UJA2); Glycerol-3-phosphate acyltransferase

Genes in the diagram:
GPAM

Metabolites:
Arachidonyl-CoA; Coenzyme A; Cytidine monophosphate; Cytidine triphosphate; Dihydroxyacetone phosphate; Eicosatrienoyl-CoA; Glycerol 3-phosphate; Hydrogen Ion; NAD; NADH; PG(16:0/16:0); Phosphate; Pyrophosphate; Water

Reactions among these elements:
1. Dihydroxyacetone phosphate + NADH => Glycerol 3-phosphate + NAD; catalyst: Glycerol-3-phosphate dehydrogenase [NAD(+)], cytoplasmic (GPD1)

References:
PMID 16678169, PMID 21173190, PMID 22409430, PMID 16460752, PMID 24549054, PMID 7772607, PMID 14702039, PMID 17974005